One subsystem of AGORA2 Bacillus cereus HuA4 10, a genome-scale metabolic model of Bacillus cereus HuA4 10, version 2.01: 5 reactions and 7 genes.

1. GTP Cyclohydrolase I, EC 3.5.4.16
   GTP + Water → 7,8-dihydroneopterin 3-triphosphate(4-) + Formate + proton  (cytosol)
   Genes: 1053206.3.4051_1.peg
   Rhea 17476; KEGG R00424; MetaNetX MNXR100453

2. 6-Pyruvoyltetrahydropterin Synthase, EC 4.2.3.12
   7,8-dihydroneopterin 3-triphosphate(4-) → 6-pyruvoyl-5,6,7,8-tetrahydropterin + triphosphate(5-)  (cytosol)
   Genes: WP_002149617.1
   Rhea 22051; KEGG R04286; MetaNetX MNXR103331

3. Tetrahydrobiopterin-4A-Carbinolamine Dehydratase
   4a-hydroxytetrahydrobiopterin → 6,7-dihydrobiopterin + Water  (cytosol)
   Genes: IGC_RS05950 or WP_002145666.1
   MetaNetX MNXR104802

4. 6, 7-Dihydropteridine Reductase, EC 1.5.1.34
   6,7-dihydrobiopterin + proton + Nicotinamide adenine dinucleotide - reduced → Nicotinamide adenine dinucleotide + 5,6,7,8-tetrahydrobiopterin  (cytosol)
   Genes: WP_002147535.1 or WP_002146028.1 or IGC_RS12275
   MetaNetX MNXR97436

5. NADPH:6, 7-Dihydropteridine Oxidoreductase Ec:1.5.1.34
   6,7-dihydrobiopterin + proton + Nicotinamide adenine dinucleotide phosphate - reduced → Nicotinamide adenine dinucleotide phosphate + 5,6,7,8-tetrahydrobiopterin  (cytosol)
   Genes: WP_002147535.1 or WP_002146028.1 or IGC_RS12275
   MetaNetX MNXR105334

Subsystem: Tetrahydrobiopterin metabolism